Path2Models BMID000000142710: Isoquinoline alkaloid biosynthesis
Organism: Candidatus Kinetoplastibacterium oncopeltii TCC290E
2 reactions and 3 genes.
The model assigns no subsystems; reactions are grouped by the KEGG pathway of their KEGG reaction, so a group may be only a fragment of its pathway. Arrows are two-way because the pipeline did not curate directions.

reaction | equation | compartment | EC | gene rule | PMID
L-tyrosine:2-oxoglutarate aminotransferase | 2-oxoglutarate + L-tyrosine zwitterion <-> 3-(4-hydroxyphenyl)pyruvate + L-glutamate | intracellular | 2.6.1.1, 2.6.1.5, 2.6.1.57, 2.6.1.9 | CONE_0226 or CONE_0671 or CONE_0466 | -
L-Tyrosine:oxygen oxidoreductase (deaminating) | H(+) + H2O + dioxygen + L-tyrosine zwitterion <-> H(+) + NH4(+) + 3-(4-hydroxyphenyl)pyruvate + hydrogen peroxide | intracellular | 1.4.3.2 | CONE_0226 or CONE_0466 or CONE_0671 | -

Genes: CONE_0226, CONE_0671, CONE_0466